One subsystem of 997873.77 (emmamglass/PATHGENN), a genome-scale metabolic model of Bacteroides caccae CL03T12C61: 13 reactions and 13 genes.
The model file names no subsystems; reactions are grouped by the subsystem or pathway that their identifiers have in BiGG, VMH, KEGG or MetaCyc, so a group may be only a fragment of its pathway.
Identifiers like bcac:CGC64_18245 are KEGG genes, often of other species, which seem to stand in for this genome's matching genes.

reaction | equation | compartment | EC | gene rule | PMID
Acetolactate Synthase | 2 Pyruvate + H+ -> ALCTT + CO2 | cytosol | 2.2.1.6 | bcac:CGC64_18245 or bcac:CGC64_18250 | -
2,3-Dihydroxy-3-Methylbutanoate:Nadp+ Oxidoreductase (Isomerizing) | NADPH + H+ + ALCTT <-> NADP + 2,3-Dihydroxy-isovalerate | cytosol | 1.1.1.86 | bcac:CGC64_18235 | -
2,3-Dihydroxy-3-methylbutanoate hydro-lyase | 2,3-Dihydroxy-isovalerate -> H2O + 3-Methyl-2-oxobutanoate | cytosol | 4.2.1.9 | bcac:CGC64_18255 | -
3-CH3-2-OXOBUTANOATE-OH-CH3-XFER-RXN | H2O + 3-Methyl-2-oxobutanoate + 5-10-Methylenetetrahydrofolate <-> 2-Dehydropantoate + Tetrahydrofolate | cytosol | 2.1.2.11 | bcac:CGC64_12560 | -
(R)-Pantoate:NADP+ 2-oxidoreductase | NADP + Pantoate <-> NADPH + H+ + 2-Dehydropantoate | cytosol | 1.1.1.169 | sdz:Asd1617_00381 or bcac:CGC64_03260 | -
CoA:apo-[acyl-carrier-protein] pantetheinephosphotransferase | apo-ACP + CoA <-> Adenosine 3-5-bisphosphate + ACP | cytosol | 2.7.8.-, 2.7.8.7 | bxy:BXY_45120 | -
ATP:pantothenate 4'-phosphotransferase | Pantetheine + ATP <-> Phosphopantetheine + ADP + H+ | cytosol | 2.7.1.33, 2.7.1.34 | bcac:CGC64_08145 | -
Pantetheine-Phosphate Adenylyltransferase | ATP + Phosphopantetheine -> PPi + Dephospho-CoA | cytosol | 2.7.7.3 | bcac:CGC64_03075 | -
Dephospho-Coa Kinase | Dephospho-CoA + ATP -> ADP + CoA + H+ | cytosol | 2.7.1.24 | pdt:Prede_1602 or bcac:CGC64_09070 | -
ATP:pantothenate 4'-phosphotransferase | ATP + PAN <-> 4-phosphopantothenate + ADP + H+ | cytosol | 2.7.1.33 | bcac:CGC64_08145 | -
(R)-4'-Phosphopantothenate:L-Cysteine Ligase | 4-phosphopantothenate + CTP + L-Cysteine -> PPi + CMP + 2 H+ + (R)-4'-Phosphopantothenoyl-L-cysteine | cytosol | 6.3.2.5 | bcac:CGC64_15055 | -
ATP:pantothenate 4'-phosphotransferase | N-Pantothenoylcysteine + ATP <-> (R)-4'-Phosphopantothenoyl-L-cysteine + ADP + H+ | cytosol | 2.7.1.33 | bcac:CGC64_08145 | -
N-[(R)-4'-Phosphopantothenoyl]-L-cysteine carboxy-lyase | (R)-4'-Phosphopantothenoyl-L-cysteine + H+ -> CO2 + Phosphopantetheine | cytosol | 4.1.1.36 | bcac:CGC64_15055 | -

Subsystem: Pantothenate and CoA biosynthesis